Reactions with no subsystem in Lactiplantibacillus plantarum (part 1 of 2)
Subsystem of Lactobacillus plantarum strain 8 RA-3 (Tjmoutinho/Lactobacillus), a genome-scale metabolic model of Lactiplantibacillus plantarum. It holds 291 reactions and 246 genes.

1. N-Acyl-L-aspartate amidohydrolase, EC 3.5.1.15
   H2O + N-Acyl-L-aspartate <-> L-Aspartate + Carboxylic acid  (cytosol)
   Genes: 1590_._172_._peg_._1122

2. aminopeptidase, EC 3.4.13.18
   H2O + gly-asp-L <-> Glycine + L-Aspartate  (cytosol)
   Genes: 1590_._172_._peg_._611 or 1590_._172_._peg_._2462

3. Gly-Phe aminopeptidase, EC 3.4.11.2
   H2O + Gly-Phe <-> Glycine + L-Phenylalanine  (cytosol)
   Genes: 1590_._172_._peg_._611 or 1590_._172_._peg_._2462

4. aminopeptidase, EC 3.4.13.18
   H2O + L-alanylglycine <-> Glycine + L-Alanine  (cytosol)
   Genes: 1590_._172_._peg_._611 or 1590_._172_._peg_._2462

5. Gly-Try aminopeptidase, EC 3.4.11.2
   H2O + Gly-Tyr <-> Glycine + L-Tyrosine  (cytosol)
   Genes: 1590_._172_._peg_._611 or 1590_._172_._peg_._2462

6. aminopeptidase, EC 3.4.13.18
   H2O + Gly-Gln <-> Glycine + L-Glutamine  (cytosol)
   Genes: 1590_._172_._peg_._611 or 1590_._172_._peg_._2462

7. Gly-Cys aminopeptidase, EC 3.4.11.2
   H2O + Gly-Cys <-> Glycine + L-Cysteine  (cytosol)
   Genes: 1590_._172_._peg_._611 or 1590_._172_._peg_._2462

8. methionyl aminopeptidase
   H2O + gly-glu-L <-> L-Glutamate + Glycine  (cytosol)
   Genes: 1590_._172_._peg_._611 or 1590_._172_._peg_._2462

9. 10-Formyltetrahydrofolate:L-glutamate ligase (ADP-forming), EC 6.3.2.12, 6.3.2.17
   ATP + L-Glutamate + 10-Formyltetrahydrofolate -> ADP + Phosphate + H+ + 10-Formyl-THF-L-glutamate  (cytosol)
   Genes: (1590_._172_._peg_._1429 or 1590_._172_._peg_._2235) and (1590_._172_._peg_._1429 or 1590_._172_._peg_._2235)

10. methionyl aminopeptidase
   H2O + ala-L-glu-L <-> L-Glutamate + L-Alanine  (cytosol)
   Genes: 1590_._172_._peg_._611 or 1590_._172_._peg_._2462

11. 4-Hydroxy-L-glutamate:2-oxoglutarate aminotransferase, EC 2.6.1.23
   2-Oxoglutarate + 4-Hydroxy-L-glutamate <-> L-Glutamate + 4-Hydroxy-2-oxoglutarate  (cytosol)
   Genes: 1590_._172_._peg_._1443 or 1590_._172_._peg_._1445 or 1590_._172_._peg_._174 or 1590_._172_._peg_._2328 or 1590_._172_._peg_._3082 or 1590_._172_._peg_._3083 or 1590_._172_._peg_._456

12. ATP:L-glutamate 1-phosphotransferase, EC 2.7.2.13
   ATP + L-Glutamate + H+ <-> ADP + L-Glutamyl 1-phosphate  (cytosol)
   Genes: 1590_._172_._peg_._99

13. GramPositiveBiomass auto biomass
   41.2914 ATP + 0.00793966 NAD + 0.00793966 NADP + 0.00793966 CoA + 0.00793966 FAD + 0.00793966 Pyridoxal phosphate + 0.00793966 S-Adenosyl-L-methionine + 0.261005 L-Glutamate + 0.00793966 Heme + 0.00793966 Mn2+ + 0.409331 Glycine + 0.00793966 Zn2+ + 0.267561 L-Alanine + 0.0424026 GTP + 0.323695 L-Lysine + 0.148326 L-Aspartate + 0.00793966 GSH + 0.00793966 Sulfate + 0.193398 L-Arginine + 0.0261242 CTP + 0.261005 L-Glutamine + 0.216753 L-Serine + 0.00793966 TPP + 0.00793966 Cu2+ + 0.113498 L-Methionine + 0.0282247 UTP + 0.00793966 Ca2+ + 0.0544956 L-Tryptophan + 0.176189 L-Phenylalanine + 41.257 H+ + 0.11104 L-Tyrosine + 0.056954 L-Cysteine + 0.00793966 Tetrahydrofolate + 0.00793966 Cl- + 0.34746 L-Leucine + 0.0149505 dATP + 0.00793966 Putrescine + 0.0819482 L-Histidine + 0.161028 L-Proline + 0.148326 L-Asparagine + 0.00793966 Co2+ + 0.307716 L-Valine + 0.186842 L-Threonine + 0.00793966 Calomide + 0.00793966 10-Formyltetrahydrofolate + 0.00793966 K+ + 0.00793966 Riboflavin + 0.0119244 dGTP + 0.00793966 Mg + 0.00793966 Spermidine + 0.270429 L-Isoleucine + 0.00793966 5-Methyltetrahydrofolate + 0.0119244 dCTP + 0.0149505 TTP + 0.00793966 Siroheme + 0.00180606 Bactoprenyl diphosphate + 0.00793966 Fe2+ + 0.00793966 fe3 + 0.00180606 tcam + 0.00793966 ACP + 0.00793966 2-Demethylmenaquinone 8 + 0.00793966 Menaquinone 8 + 0.00858713 phosphatidylethanolamine dioctadecanoyl + 0.00858713 Phosphatidylglycerol dioctadecanoyl + 0.00793966 Ubiquinone-8 + 0.00180606 Peptidoglycan polymer (n subunits) + 0.00180606 glycerol teichoic acid (n=45), linked, unsubstituted + 0.00180606 glycerol teichoic acid (n=45), linked, D-ala substituted + 0.00180606 glycerol teichoic acid (n=45), linked, glucose substituted + 0.00858713 Diisoheptadecanoylphosphatidylethanolamine + 0.00858713 Dianteisoheptadecanoylphosphatidylethanolamine + 0.00858713 Diisoheptadecanoylphosphatidylglycerol + 0.00858713 Dianteisoheptadecanoylphosphatidylglycerol + 0.00180606 Stearoyllipoteichoic acid (n=24), linked, unsubstituted + 0.00180606 Isoheptadecanoyllipoteichoic acid (n=24), linked, unsubstituted + 0.00180606 Anteisoheptadecanoyllipoteichoic acid (n=24), linked, unsubstituted + 0.00180606 Stearoyllipoteichoic acid (n=24), linked, glucose substituted + 0.00180606 Isoheptadecanoyllipoteichoic acid (n=24), linked, glucose substituted + 0.00180606 Anteisoheptadecanoyllipoteichoic acid (n=24), linked, glucose substituted + 0.00180606 Stearoyllipoteichoic acid (n=24), linked, N-acetyl-D-glucosamine + 0.00180606 Isoheptadecanoyllipoteichoic acid (n=24), linked, N-acetyl-D-glucosamine + 0.00180606 Anteisoheptadecanoyllipoteichoic acid (n=24), linked, N-acetyl-D-glucosamine + 0.00180606 Stearoyllipoteichoic acid (n=24), linked, D-alanine substituted + 0.00180606 Isoheptadecanoyllipoteichoic acid (n=24), linked, D-alanine substituted + 0.00180606 Anteisoheptadecanoyllipoteichoic acid (n=24), linked, D-alanine substituted + 0.00858713 Stearoylcardiolipin (B. subtilis) + 0.00858713 Isoheptadecanoylcardiolipin (B. subtilis) + 0.00858713 Anteisoheptadecanoylcardiolipin (B. subtilis) + Protein biosynthesis + DNA replication + RNA transcription -> 45.354 H2O + 41.257 ADP + 41.2491 Phosphate + 0.184896 PPi + 0.00793966 Dimethylbenzimidazole + 0.00793966 Cobinamide + Biomass + 0.00793966 apo-ACP + 0.00722423 Peptidoglycan polymer (n-1 subunits)  (cytosol)

14. Teichoic acid (glucose substituted) export, EC 3.6.3.40
   Prenol-45n teichoic acid-glucose substituted + Peptidoglycan polymer (n-1 subunits) <-> H+ + Undecaprenylphosphate + glycerol teichoic acid (n=45), linked, glucose substituted  (cytosol)
   Genes: 1590_._172_._peg_._693 and 1590_._172_._peg_._694

15. Teichoic acid (unsubstituted) export, EC 3.6.3.40
   Prenol-45n teichoic acid + Peptidoglycan polymer (n-1 subunits) <-> H+ + Undecaprenylphosphate + glycerol teichoic acid (n=45), linked, unsubstituted  (cytosol)
   Genes: 1590_._172_._peg_._693 and 1590_._172_._peg_._694

16. Teichoic acid (D-alanine substituted) export, EC 3.6.3.40
   Prenol-45n teichoic acid-alanine substituted + Peptidoglycan polymer (n-1 subunits) <-> H+ + Undecaprenylphosphate + glycerol teichoic acid (n=45), linked, D-ala substituted  (cytosol)
   Genes: 1590_._172_._peg_._693 and 1590_._172_._peg_._694

17. Peptidoglycan subunit synthesis
   Undecaprenyl-diphospho-N-acetylmuramoyl--N-acetylglucosamine-L-ala-D-glu-meso-2-6-diaminopimeloyl-D-ala-D-ala + Peptidoglycan polymer (n-1 subunits) <-> Bactoprenyl diphosphate + Peptidoglycan polymer (n subunits)  (cytosol)
   Genes: 1590_._172_._peg_._1440 or 1590_._172_._peg_._2316

18. methionyl aminopeptidase
   H2O + ala-L-Thr-L <-> L-Alanine + L-Threonine  (cytosol)
   Genes: 1590_._172_._peg_._611 or 1590_._172_._peg_._2462

19. aminopeptidase, EC 3.4.13.18
   H2O + Ala-Gln <-> L-Alanine + L-Glutamine  (cytosol)
   Genes: 1590_._172_._peg_._611 or 1590_._172_._peg_._2462

20. aminopeptidase, EC 3.4.13.18
   H2O + ala-L-asp-L <-> L-Alanine + L-Aspartate  (cytosol)
   Genes: 1590_._172_._peg_._611 or 1590_._172_._peg_._2462

21. aminopeptidase, EC 3.4.13.18
   H2O + Ala-His <-> L-Alanine + L-Histidine  (cytosol)
   Genes: 1590_._172_._peg_._611 or 1590_._172_._peg_._2462

22. methionyl aminopeptidase
   H2O + H+ + met-L-ala-L <-> L-Alanine + L-Methionine  (cytosol)
   Genes: 1590_._172_._peg_._611 or 1590_._172_._peg_._2462

23. aminopeptidase, EC 3.4.13.18
   H2O + Gly-Met <-> Glycine + L-Methionine  (cytosol)
   Genes: 1590_._172_._peg_._611 or 1590_._172_._peg_._2462

24. Gly-Leu aminopeptidase, EC 3.4.11.2
   H2O + Gly-Leu <-> Glycine + L-Leucine  (cytosol)
   Genes: 1590_._172_._peg_._611 or 1590_._172_._peg_._2462

25. Glycodeoxycholate amidohydrolase, EC 3.5.1.24
   H2O + Glycodeoxycholate <-> Glycine + Deoxycholate  (cytosol)
   Genes: 1590_._172_._peg_._1881

26. methionyl aminopeptidase
   H2O + gly-asn-L <-> Glycine + L-Asparagine  (cytosol)
   Genes: 1590_._172_._peg_._611 or 1590_._172_._peg_._2462

27. Taurodeoxycholate amidohydrolase, EC 3.5.1.24
   H2O + Taurodeoxycholate <-> Taurine + Deoxycholate  (cytosol)
   Genes: 1590_._172_._peg_._1881

28. L-Histidinol:NAD+ oxidoreductase, EC 1.1.1.23
   H2O + 2 NAD + L-Histidinol <-> 2 NADH + 3 H+ + L-Histidine  (cytosol)
   Genes: 1590_._172_._peg_._1160

29. thiazole phosphate synthesis
   ATP + L-Tyrosine + L-Cysteine + 1-deoxy-D-xylulose5-phosphate -> H2O + CO2 + PPi + AMP + L-Alanine + 2 H+ + 4-Methyl-5--2-phosphoethyl-thiazole + 4-Hydroxy-benzylalcohol  (cytosol)
   Genes: 1590_._172_._peg_._2075

30. O-Succinyl-L-homoserine succinate-lyase (adding cysteine), EC 2.5.1.48
   Succinate + H+ + Cystathionine <-> L-Cysteine + O-Succinyl-L-homoserine  (cytosol)
   Genes: 1590_._172_._peg_._3264

31. O-Acylcarnitine acylhydrolase, EC 3.1.1.28
   H2O + O-Acylcarnitine <-> Carboxylic acid + H+ + Carnitine  (cytosol)
   Genes: 1590_._172_._peg_._2044

32. rxn07056, EC 3.5.1.1, 3.5.1.12, 3.5.1.19
   H2O + Amide <-> NH3 + Carboxylic acid  (cytosol)
   Genes: 1590_._172_._peg_._1149 or 1590_._172_._peg_._2642 or 1590_._172_._peg_._2777 or 1590_._172_._peg_._950

33. palmitoyl-lipoteichoic acid synthesis (n=24), linked, glucose substituted, EC 2.4.1.52
   24 UDP-glucose + Palmitoyllipoteichoic acid (n=24), linked, unsubstituted <-> 24 UDP + Palmitoyllipoteichoic acid (n=24), linked, glucose substituted  (cytosol)
   Genes: 1590_._172_._peg_._1571 or 1590_._172_._peg_._1572 or 1590_._172_._peg_._1573 or 1590_._172_._peg_._1634

34. [Acyl-carrier-protein] acetyltransferase
   CoA + Myristoyl-ACP <-> Myristoyl-CoA + ACP  (cytosol)
   Genes: 1590_._172_._peg_._2392

35. stearyl-ACP:[acyl-carrier-protein] transferase, EC 2.3.1.3
   CoA + H+ + Octodecanoyl-ACP <-> strcoa + ACP  (cytosol)
   Genes: 1590_._172_._peg_._2392

36. 13-methyl-tetra-decanoyl-ACP:[acyl-carrier-protein] transferase, EC 2.3.1.0
   CoA + 2 H+ + 13-methyl-tetra-decanoyl-ACP <-> fa3coa + ACP  (cytosol)
   Genes: 1590_._172_._peg_._2392

37. 2-methylbutanoyl-CoA:[acyl-carrier-protein] transferase, EC 2.3.1.0
   2-Methylbutyryl-CoA + ACP <-> CoA + H+ + 2-methylbutyryl-ACP  (cytosol)
   Genes: 1590_._172_._peg_._2392

38. 4-methyl-3-oxo-hexanoyl-ACP:malonyl-[acyl-carrier-protein] C-acyltransferase (decarboxylating), EC 2.3.1.0
   Malonyl-acyl-carrierprotein- + 2-methylbutyryl-ACP -> CO2 + ACP + 4-methyl-3-oxo-hexanoyl-ACP  (cytosol)
   Genes: (1590_._172_._peg_._2394 or 1590_._172_._peg_._996) and 1590_._172_._peg_._2390

39. 2-methylpropionyl-CoA:[acyl-carrier-protein] transferase, EC 2.3.1.0
   Isobutyryl-CoA + ACP <-> CoA + H+ + isobutyryl-ACP  (cytosol)
   Genes: 1590_._172_._peg_._2392

40. 2-methylpropionyl-ACP:malonyl-[acyl-carrier-protein] C-acyltransferase (decarboxylating), EC 2.3.1.0
   Malonyl-acyl-carrierprotein- + isobutyryl-ACP -> CO2 + ACP + 4-methyl-3-oxo-pentanoyl-ACP  (cytosol)
   Genes: (1590_._172_._peg_._2394 or 1590_._172_._peg_._996) and 1590_._172_._peg_._2390

41. 14-methyl-hexa-decanoyl-ACP:[acyl-carrier-protein] transferase, EC 2.3.1.0
   CoA + 2 H+ + 14-methyl-hexa-decanoyl-ACP <-> fa12coa + ACP  (cytosol)
   Genes: 1590_._172_._peg_._2392

42. anteisoheptadecanoyl-glycerol-3-phosphate O-acyltransferase, EC 2.3.1.15
   Glycerol-3-phosphate + fa12coa -> CoA + 1-anteisoheptadecanoyl-sn-glycerol 3-phosphate  (cytosol)

43. anteisoheptadecanoyl-1-acylglycerol-3-phosphate O-acyltransferase, EC 2.3.1.51
   fa12coa + 1-anteisoheptadecanoyl-sn-glycerol 3-phosphate -> CoA + H+ + 1,2-dianteisoheptadecanoyl-sn-glycerol 3-phosphate  (cytosol)

44. anteisoheptadecanoyl-phosphatidate cytidylyltransferase, EC 2.7.7.41
   CTP + 1,2-dianteisoheptadecanoyl-sn-glycerol 3-phosphate <-> PPi + H+ + CDP-1,2-dianteisoheptadecanoylglycerol  (cytosol)
   Genes: 1590_._172_._peg_._1839

45. anteisoheptadecanoyl-CDPdiacylglycerol:sn-glycerol-3-phosphate 3-phosphatidyltransferase, EC 2.7.8.5
   Glycerol-3-phosphate + CDP-1,2-dianteisoheptadecanoylglycerol <-> CMP + Dianteisoheptadecanoylphosphatidylglycerophosphate  (cytosol)
   Genes: 1590_._172_._peg_._1414

46. anteisoheptadecanoyl-Phosphatidylglycerophosphate phosphohydrolase, EC 3.1.3.27
   H2O + Dianteisoheptadecanoylphosphatidylglycerophosphate -> Phosphate + H+ + Dianteisoheptadecanoylphosphatidylglycerol  (cytosol)

47. anteisoheptadecanoyl-cardiolipin synthase
   2 Dianteisoheptadecanoylphosphatidylglycerol -> Glycerol + Anteisoheptadecanoylcardiolipin (B. subtilis)  (cytosol)

48. Glycerophosphodiester phosphodiesterase (Glycerophosphoglycerol), EC 3.1.4.46
   H2O + Glycerophosphoglycerol <-> H+ + Glycerol-3-phosphate + Glycerol  (cytosol)
   Genes: 1590_._172_._peg_._1141 or 1590_._172_._peg_._1557 or 1590_._172_._peg_._2477

49. isopentadecanoyl-CDPdiacylglycerol:sn-glycerol-3-phosphate 3-phosphatidyltransferase, EC 2.7.8.5
   Glycerol-3-phosphate + CDP-1,2-diisopentadecanoylglycerol <-> CMP + Diisopentadecanoylphosphatidylglycerophosphate  (cytosol)
   Genes: 1590_._172_._peg_._1414

50. anteisopentadecanoyl-CDPdiacylglycerol:sn-glycerol-3-phosphate 3-phosphatidyltransferase, EC 2.7.8.5
   Glycerol-3-phosphate + CDP-1,2-dianteisopentadecanoylglycerol <-> CMP + Dianteisopentadecanoylphosphatidylglycerophosphate  (cytosol)
   Genes: 1590_._172_._peg_._1414

51. Phosphatidylglycerol synthase (n-C16:0), EC 2.7.8.5
   Glycerol-3-phosphate + CDP-1,2-dihexadecanoylglycerol <-> CMP + Phosphatidylglycerophosphate dihexadecanoyl  (cytosol)
   Genes: 1590_._172_._peg_._1414

52. Phosphatidylglycerol synthase (n-C18:1), EC 2.7.8.5
   Glycerol-3-phosphate + CDP-1,2-dioctadec-11-enoylglycerol <-> CMP + Phosphatidylglycerophosphate dioctadec-11-enoyl  (cytosol)
   Genes: 1590_._172_._peg_._1414

53. isohexadecanoyl-CDPdiacylglycerol:sn-glycerol-3-phosphate 3-phosphatidyltransferase, EC 2.7.8.5
   Glycerol-3-phosphate + CDP-1,2-diisohexadecanoylglycerol <-> CMP + Diisohexadecanoylphosphatidylglycerophosphate  (cytosol)
   Genes: 1590_._172_._peg_._1414

54. Phosphatidylglycerol synthase (n-C18:0), EC 2.7.8.5
   Glycerol-3-phosphate + CDP-1,2-dioctadecanoylglycerol <-> CMP + Phosphatidylglycerophosphate dioctadecanoyl  (cytosol)
   Genes: 1590_._172_._peg_._1414

55. Phosphatidylglycerol synthase (n-C14:1), EC 2.7.8.5
   Glycerol-3-phosphate + CDP-1,2-ditetradec-7-enoylglycerol <-> CMP + Phosphatidylglycerophosphate ditetradec-7-enoyl  (cytosol)
   Genes: 1590_._172_._peg_._1414

56. Phosphatidylglycerol synthase (n-C14:0), EC 2.7.8.5
   Glycerol-3-phosphate + CDP-1,2-ditetradecanoylglycerol <-> CMP + Phosphatidylglycerophosphate ditetradecanoyl  (cytosol)
   Genes: 1590_._172_._peg_._1414

57. isoheptadecanoyl-CDPdiacylglycerol:sn-glycerol-3-phosphate 3-phosphatidyltransferase, EC 2.7.8.5
   Glycerol-3-phosphate + CDP-1,2-diisoheptadecanoylglycerol <-> CMP + Diisoheptadecanoylphosphatidylglycerophosphate  (cytosol)
   Genes: 1590_._172_._peg_._1414

58. isoheptadecanoyl-Phosphatidylglycerophosphate phosphohydrolase, EC 3.1.3.27
   H2O + Diisoheptadecanoylphosphatidylglycerophosphate -> Phosphate + H+ + Diisoheptadecanoylphosphatidylglycerol  (cytosol)

59. isoheptadecanoyl-cardiolipin synthase
   2 Diisoheptadecanoylphosphatidylglycerol -> Glycerol + Isoheptadecanoylcardiolipin (B. subtilis)  (cytosol)

60. isotetradecanoyl-CDPdiacylglycerol:sn-glycerol-3-phosphate 3-phosphatidyltransferase, EC 2.7.8.5
   Glycerol-3-phosphate + CDP-1,2-diisotetradecanoylglycerol <-> CMP + Diisotetradecanoylphosphatidylglycerophosphate  (cytosol)
   Genes: 1590_._172_._peg_._1414

61. Phosphatidylglycerol synthase (n-C12:0), EC 2.7.8.5
   Glycerol-3-phosphate + CDP-1,2-didodecanoylglycerol <-> CMP + Phosphatidylglycerophosphate didodecanoyl  (cytosol)
   Genes: 1590_._172_._peg_._1414

62. Phosphatidylglycerol synthase (n-C16:1), EC 2.7.8.5
   Glycerol-3-phosphate + CDP-1,2-dihexadec-9-enoylglycerol <-> CMP + Phosphatidylglycerophosphate dihexadec-9-enoyl  (cytosol)
   Genes: 1590_._172_._peg_._1414

63. Lysophospholipase L2 (2-acylglycerophosphotidate, n-C18:0), EC 3.1.1.5
   2 H+ + Glycerol-3-phosphate + ocdca -> H2O + 2-octadecanoyl-sn-glycerol 3-phosphate  (cytosol)

64. Phospholipase A1 (phosphatidate, n-C18:0) (periplasm), EC 3.1.1.32
   H+ + ocdca + 2-octadecanoyl-sn-glycerol 3-phosphate -> H2O + 1,2-dioctadecanoyl-sn-glycerol 3-phosphate  (cytosol)

65. CDP-diacylglycerol synthetase (n-C18:0), EC 2.7.7.41
   CTP + 1,2-dioctadecanoyl-sn-glycerol 3-phosphate <-> PPi + H+ + CDP-1,2-dioctadecanoylglycerol  (cytosol)
   Genes: 1590_._172_._peg_._1839

66. Phosphatidate phosphatase (n-C18:0), EC 3.1.3.4
   H2O + 1,2-dioctadecanoyl-sn-glycerol 3-phosphate -> Phosphate + H+ + 1,2-Diacyl-sn-glycerol dioctadecanoyl  (cytosol)

67. stearoyl-UDP-glucosyltransferase (monoglucosyl)
   UDP-glucose + 1,2-Diacyl-sn-glycerol dioctadecanoyl -> UDP + Monoglucosyl-1,2 distearoylglycerol  (cytosol)

68. stearoyl-UDP-glucosyltransferase (diglucosyl)
   UDP-glucose + Monoglucosyl-1,2 distearoylglycerol -> UDP + Diglucosyl-1,2 distearoylglycerol  (cytosol)

69. stearoyl-lipoteichoic acid synthesis (n=24), linked, unsubstituted, EC 2.7.8.12
   24 CDPglycerol + Diglucosyl-1,2 distearoylglycerol -> 24 CMP + 24 H+ + Stearoyllipoteichoic acid (n=24), linked, unsubstituted  (cytosol)

70. stearoyl-lipoteichoic acid synthesis (n=24), linked, glucose substituted, EC 2.4.1.52
   24 UDP-glucose + Stearoyllipoteichoic acid (n=24), linked, unsubstituted <-> 24 UDP + Stearoyllipoteichoic acid (n=24), linked, glucose substituted  (cytosol)
   Genes: 1590_._172_._peg_._1571 or 1590_._172_._peg_._1572 or 1590_._172_._peg_._1573 or 1590_._172_._peg_._1634

71. stearoyl-lipoteichoic acid synthesis (n=24), unlinked, D-alanine substituted
   24 ATP + 24 D-Alanine + Stearoyllipoteichoic acid (n=24), linked, unsubstituted -> 24 PPi + 24 AMP + 48 H+ + Stearoyllipoteichoic acid (n=24), linked, D-alanine substituted  (cytosol)
   Genes: 1590_._172_._peg_._1869

72. stearoyl-lipoteichoic acid synthesis (n=24), linked, N-acetylglucosamine substituted, EC 2.7.8.-
   24 UDP-N-acetylglucosamine + Stearoyllipoteichoic acid (n=24), linked, unsubstituted -> 24 UDP + Stearoyllipoteichoic acid (n=24), linked, N-acetyl-D-glucosamine  (cytosol)

73. isoheptadecanoyl-glycerol-3-phosphate O-acyltransferase, EC 2.3.1.15
   Glycerol-3-phosphate + fa11coa -> CoA + 1-isoheptadecanoyl-sn-glycerol 3-phosphate  (cytosol)

74. isoheptadecanoyl-1-acylglycerol-3-phosphate O-acyltransferase, EC 2.3.1.51
   fa11coa + 1-isoheptadecanoyl-sn-glycerol 3-phosphate -> CoA + H+ + 1,2-diisoheptadecanoyl-sn-glycerol 3-phosphate  (cytosol)

75. isoheptadecanoyl-phosphatidate cytidylyltransferase, EC 2.7.7.41
   CTP + 1,2-diisoheptadecanoyl-sn-glycerol 3-phosphate <-> PPi + H+ + CDP-1,2-diisoheptadecanoylglycerol  (cytosol)
   Genes: 1590_._172_._peg_._1839

76. isoheptadecanoyl-CDPdiacylglycerol-serine O-phosphatidyltransferase, EC 2.7.8.8
   L-Serine + CDP-1,2-diisoheptadecanoylglycerol -> CMP + 2 H+ + Diisoheptadecanoylphosphatidylserine  (cytosol)

77. isoheptadecanoyl-phosphatidylserine decarboxylase, EC 4.1.1.65
   2 H+ + Diisoheptadecanoylphosphatidylserine -> CO2 + Diisoheptadecanoylphosphatidylethanolamine  (cytosol)

78. isoheptadecanoyl-Diacylglycerol kinase, EC 2.7.1.107
   ADP + 1,2-diisoheptadecanoyl-sn-glycerol 3-phosphate -> ATP + 1,2-Diisoheptadecanoyl-sn-glycerol  (cytosol)

79. isoheptadecanoyl-UDP-glucosyltransferase (monoglucosyl)
   UDP-glucose + 1,2-Diisoheptadecanoyl-sn-glycerol -> UDP + Monoglucosyl-1,2 diisoheptadecanoylglycerol  (cytosol)

80. isoheptadecanoyl-UDP-glucosyltransferase (diglucosyl)
   UDP-glucose + Monoglucosyl-1,2 diisoheptadecanoylglycerol -> UDP + Diglucosyl-1,2 diisoheptadecanoylglycerol  (cytosol)

81. isoheptadecanoyl-lipoteichoic acid synthesis (n=24), linked, unsubstituted, EC 2.7.8.12
   24 CDPglycerol + Diglucosyl-1,2 diisoheptadecanoylglycerol -> 24 CMP + 24 H+ + Isoheptadecanoyllipoteichoic acid (n=24), linked, unsubstituted  (cytosol)

82. isoheptadecanoyl-lipoteichoic acid synthesis (n=24), linked, glucose substituted, EC 2.4.1.52
   24 UDP-glucose + Isoheptadecanoyllipoteichoic acid (n=24), linked, unsubstituted <-> 24 UDP + Isoheptadecanoyllipoteichoic acid (n=24), linked, glucose substituted  (cytosol)
   Genes: 1590_._172_._peg_._1571 or 1590_._172_._peg_._1572 or 1590_._172_._peg_._1573 or 1590_._172_._peg_._1634

83. isoheptadecanoyl-lipoteichoic acid synthesis (n=24), unlinked, D-alanine substituted
   24 ATP + 24 D-Alanine + Isoheptadecanoyllipoteichoic acid (n=24), linked, unsubstituted -> 24 PPi + 24 AMP + 48 H+ + Isoheptadecanoyllipoteichoic acid (n=24), linked, D-alanine substituted  (cytosol)
   Genes: 1590_._172_._peg_._1869

84. isoheptadecanoyl-lipoteichoic acid synthesis (n=24), linked, N-acetylglucosamine substituted, EC 2.7.8.-
   24 UDP-N-acetylglucosamine + Isoheptadecanoyllipoteichoic acid (n=24), linked, unsubstituted -> 24 UDP + Isoheptadecanoyllipoteichoic acid (n=24), linked, N-acetyl-D-glucosamine  (cytosol)

85. anteisoheptadecanoyl-CDPdiacylglycerol-serine O-phosphatidyltransferase, EC 2.7.8.8
   L-Serine + CDP-1,2-dianteisoheptadecanoylglycerol -> CMP + 2 H+ + Dianteisoheptadecanoylphosphatidylserine  (cytosol)

86. anteisoheptadecanoyl-phosphatidylserine decarboxylase, EC 4.1.1.65
   2 H+ + Dianteisoheptadecanoylphosphatidylserine -> CO2 + Dianteisoheptadecanoylphosphatidylethanolamine  (cytosol)

87. anteisoheptadecanoyl-Diacylglycerol kinase, EC 2.7.1.107
   ADP + 1,2-dianteisoheptadecanoyl-sn-glycerol 3-phosphate -> ATP + 1,2-Dianteisoheptadecanoyl-sn-glycerol  (cytosol)

88. anteisoheptadecanoyl-UDP-glucosyltransferase (monoglucosyl)
   UDP-glucose + 1,2-Dianteisoheptadecanoyl-sn-glycerol -> UDP + Monoglucosyl-1,2 dianteisoheptadecanoylglycerol  (cytosol)

89. anteisoheptadecanoyl-UDP-glucosyltransferase (diglucosyl)
   UDP-glucose + Monoglucosyl-1,2 dianteisoheptadecanoylglycerol -> UDP + Diglucosyl-1,2 dianteisoheptadecanoylglycerol  (cytosol)

90. anteisoheptadecanoyl-lipoteichoic acid synthesis (n=24), linked, unsubstituted, EC 2.7.8.12
   24 CDPglycerol + Diglucosyl-1,2 dianteisoheptadecanoylglycerol -> 24 CMP + 24 H+ + Anteisoheptadecanoyllipoteichoic acid (n=24), linked, unsubstituted  (cytosol)

91. anteisoheptadecanoyl-lipoteichoic acid synthesis (n=24), linked, glucose substituted, EC 2.4.1.52
   24 UDP-glucose + Anteisoheptadecanoyllipoteichoic acid (n=24), linked, unsubstituted <-> 24 UDP + Anteisoheptadecanoyllipoteichoic acid (n=24), linked, glucose substituted  (cytosol)
   Genes: 1590_._172_._peg_._1571 or 1590_._172_._peg_._1572 or 1590_._172_._peg_._1573 or 1590_._172_._peg_._1634

92. anteisoheptadecanoyl-lipoteichoic acid synthesis (n=24), unlinked, D-alanine substituted
   24 ATP + 24 D-Alanine + Anteisoheptadecanoyllipoteichoic acid (n=24), linked, unsubstituted -> 24 PPi + 24 AMP + 48 H+ + Anteisoheptadecanoyllipoteichoic acid (n=24), linked, D-alanine substituted  (cytosol)
   Genes: 1590_._172_._peg_._1869

93. anteisoheptadecanoyl-lipoteichoic acid synthesis (n=24), linked, N-acetylglucosamine substituted, EC 2.7.8.-
   24 UDP-N-acetylglucosamine + Anteisoheptadecanoyllipoteichoic acid (n=24), linked, unsubstituted -> 24 UDP + Anteisoheptadecanoyllipoteichoic acid (n=24), linked, N-acetyl-D-glucosamine  (cytosol)

94. 12-methyl-tetra-decanoyl-ACP:[acyl-carrier-protein] transferase, EC 2.3.1.0
   CoA + 2 H+ + 12-methyl-tetra-decanoyl-ACP <-> fa4coa + ACP  (cytosol)
   Genes: 1590_._172_._peg_._2392

95. 12-methyl-tridecanoyl-ACP:[acyl-carrier-protein] transferase, EC 2.3.1.0
   CoA + 2 H+ + 12-methyl-tridecanoyl-ACP <-> fa1coa + ACP  (cytosol)
   Genes: 1590_._172_._peg_._2392

96. 15-methyl-hexa-decanoyl-ACP:[acyl-carrier-protein] transferase, EC 2.3.1.0
   CoA + 2 H+ + 15-methyl-hexa-decanoyl-ACP <-> fa11coa + ACP  (cytosol)
   Genes: 1590_._172_._peg_._2392

97. 14-methyl-pentadecanoyl-ACP:[acyl-carrier-protein] transferase, EC 2.3.1.0
   CoA + 2 H+ + 14-methyl-pentadecanoyl-ACP <-> fa6coa + ACP  (cytosol)
   Genes: 1590_._172_._peg_._2392

98. 3-methylbutanoyl-CoA:[acyl-carrier-protein] transferase, EC 2.3.1.0
   Isovaleryl-CoA + ACP <-> CoA + H+ + isovaleryl-ACP  (cytosol)
   Genes: 1590_._172_._peg_._2392

99. 3-methylbutanoyl-ACP:malonyl-[acyl-carrier-protein] C-acyltransferase (decarboxylating), EC 2.3.1.0
   Malonyl-acyl-carrierprotein- + isovaleryl-ACP -> CO2 + ACP + 5-methyl-3-oxo-hexanoyl-ACP  (cytosol)
   Genes: (1590_._172_._peg_._2394 or 1590_._172_._peg_._996) and 1590_._172_._peg_._2390

100. 5-methyl-3-oxo-hexanoyl-ACP:NADP+ oxidoreductase, EC 1.1.1.0
   NADPH + H+ + 5-methyl-3-oxo-hexanoyl-ACP -> NADP + 5-methyl-3-hydroxy-hexanoyl-ACP  (cytosol)

101. 5-methyl-3-hydroxy-hexanoyl-ACP hydro-lyase, EC 4.2.1.0
   5-methyl-3-hydroxy-hexanoyl-ACP -> H2O + 5-methyl-trans-hex-2-enoyl-ACP  (cytosol)

102. 5-methyl-trans-hex-2-enoyl-ACP:NAD+ oxidoreductase (A-specific), EC 1.3.1.0
   NADH + H+ + 5-methyl-trans-hex-2-enoyl-ACP -> NAD + 5-methyl-hexanoyl-ACP  (cytosol)
   Genes: 1590_._172_._peg_._2384

103. 5-methyl-hexanoyl-ACP:malonyl-[acyl-carrier-protein] C-acyltransferase (decarboxylating), EC 2.3.1.0
   Malonyl-acyl-carrierprotein- + 5-methyl-hexanoyl-ACP -> CO2 + ACP + 7-methyl-3-oxo-octanoyl-ACP  (cytosol)
   Genes: (1590_._172_._peg_._2394 or 1590_._172_._peg_._996) and 1590_._172_._peg_._2390

104. 7-methyl-3-oxo-octanoyl-ACP:NADP+ oxidoreductase, EC 1.1.1.0
   NADPH + H+ + 7-methyl-3-oxo-octanoyl-ACP -> NADP + 7-methyl-3-hydroxy-octanoyl-ACP  (cytosol)

105. 7-methyl-3-hydroxy-octanoyl-ACP hydro-lyase, EC 4.2.1.0
   7-methyl-3-hydroxy-octanoyl-ACP -> H2O + 7-methyl-trans-oct-2-enoyl-ACP  (cytosol)

106. 7-methyl-trans-oct-2-enoyl-ACP:NAD+ oxidoreductase (A-specific), EC 1.3.1.0
   NADH + H+ + 7-methyl-trans-oct-2-enoyl-ACP -> NAD + 7-methyl-octanoyl-ACP  (cytosol)
   Genes: 1590_._172_._peg_._2384

107. 7-methyl-octanoyl-ACP:malonyl-[acyl-carrier-protein] C-acyltransferase (decarboxylating), EC 2.3.1.0
   Malonyl-acyl-carrierprotein- + 7-methyl-octanoyl-ACP -> CO2 + ACP + 9-methyl-3-oxo-decanoyl-ACP  (cytosol)
   Genes: (1590_._172_._peg_._2394 or 1590_._172_._peg_._996) and 1590_._172_._peg_._2390

108. 9-methyl-3-oxo-decanoyl-ACP:NADP+ oxidoreductase, EC 1.1.1.0
   NADPH + H+ + 9-methyl-3-oxo-decanoyl-ACP -> NADP + 9-methyl-3-hydroxy-decanoyl-ACP  (cytosol)

109. 9-methyl-3-hydroxy-decanoyl-ACP hydro-lyase, EC 4.2.1.0
   9-methyl-3-hydroxy-decanoyl-ACP -> H2O + 9-methyl-trans-dec-2-enoyl-ACP  (cytosol)

110. 9-methyl-trans-dec-2-enoyl-ACP:NAD+ oxidoreductase (A-specific), EC 1.3.1.0
   NADH + H+ + 9-methyl-trans-dec-2-enoyl-ACP -> NAD + 9-methyl-decanoyl-ACP  (cytosol)
   Genes: 1590_._172_._peg_._2384

111. 9-methyl-decanoyl-ACP:malonyl-[acyl-carrier-protein] C-acyltransferase (decarboxylating), EC 2.3.1.0
   Malonyl-acyl-carrierprotein- + 9-methyl-decanoyl-ACP -> CO2 + ACP + 11-methyl-3-oxo-dodecanoyl-ACP  (cytosol)
   Genes: (1590_._172_._peg_._2394 or 1590_._172_._peg_._996) and 1590_._172_._peg_._2390

112. 11-methyl-3-oxo-dodecanoyl-ACP:NADP+ oxidoreductase, EC 1.1.1.0
   NADPH + H+ + 11-methyl-3-oxo-dodecanoyl-ACP -> NADP + 11-methyl-3-hydroxy-dodecanoyl-ACP  (cytosol)

113. 11-methyl-3-hydroxy-dodecanoyl-ACP hydro-lyase, EC 4.2.1.0
   11-methyl-3-hydroxy-dodecanoyl-ACP -> H2O + 11-methyl-trans-dodec-2-enoyl-ACP  (cytosol)

114. 11-methyl-trans-dodec-2-enoyl-ACP:NAD+ oxidoreductase (A-specific), EC 1.3.1.0
   NADH + H+ + 11-methyl-trans-dodec-2-enoyl-ACP -> NAD + 11-methyl-dodecanoyl-ACP  (cytosol)
   Genes: 1590_._172_._peg_._2384

115. 11-methyl-dodecanoyl-ACP:malonyl-[acyl-carrier-protein] C-acyltransferase (decarboxylating), EC 2.3.1.0
   Malonyl-acyl-carrierprotein- + 11-methyl-dodecanoyl-ACP -> CO2 + ACP + 13-methyl-3-oxo-tetra-decanoyl-ACP  (cytosol)
   Genes: (1590_._172_._peg_._2394 or 1590_._172_._peg_._996) and 1590_._172_._peg_._2390

116. 13-methyl-3-oxo-tetra-decanoyl-ACP:NADP+ oxidoreductase, EC 1.1.1.0
   NADPH + H+ + 13-methyl-3-oxo-tetra-decanoyl-ACP -> NADP + 13-methyl-3-hydroxy-tetra-decanoyl-ACP  (cytosol)

117. 13-methyl-3-hydroxy-tetra-decanoyl-ACP hydro-lyase, EC 4.2.1.0
   13-methyl-3-hydroxy-tetra-decanoyl-ACP -> H2O + 13-methyl-trans-tetra-dec-2-enoyl-ACP  (cytosol)

118. 13-methyl-trans-tetra-dec-2-enoyl-ACP:NAD+ oxidoreductase (A-specific), EC 1.3.1.0
   NADH + H+ + 13-methyl-trans-tetra-dec-2-enoyl-ACP -> NAD + 13-methyl-tetra-decanoyl-ACP  (cytosol)
   Genes: 1590_._172_._peg_._2384

119. 13-methyl-tetra-decanoyl-ACP:malonyl-[acyl-carrier-protein] C-acyltransferase (decarboxylating), EC 2.3.1.0
   Malonyl-acyl-carrierprotein- + 13-methyl-tetra-decanoyl-ACP -> CO2 + ACP + 15-methyl-3-oxo-hexa-decanoyl-ACP  (cytosol)
   Genes: (1590_._172_._peg_._2394 or 1590_._172_._peg_._996) and 1590_._172_._peg_._2390

120. 15-methyl-3-oxo-hexa-decanoyl-ACP:NADP+ oxidoreductase, EC 1.1.1.0
   NADPH + H+ + 15-methyl-3-oxo-hexa-decanoyl-ACP -> NADP + 15-methyl-3-hydroxy-hexa-decanoyl-ACP  (cytosol)

121. 15-methyl-3-hydroxy-hexa-decanoyl-ACP hydro-lyase, EC 4.2.1.0
   15-methyl-3-hydroxy-hexa-decanoyl-ACP -> H2O + 15-methyl-trans-hexa-dec-2-enoyl-ACP  (cytosol)

122. 15-methyl-trans-hexa-dec-2-enoyl-ACP:NAD+ oxidoreductase (A-specific), EC 1.3.1.0
   NADH + H+ + 15-methyl-trans-hexa-dec-2-enoyl-ACP -> NAD + 15-methyl-hexa-decanoyl-ACP  (cytosol)
   Genes: 1590_._172_._peg_._2384

123. 4-methyl-3-oxo-hexanoyl-ACP:NADP+ oxidoreductase, EC 1.1.1.0
   NADPH + H+ + 4-methyl-3-oxo-hexanoyl-ACP -> NADP + 4-methyl-3-hydroxy-hexanoyl-ACP  (cytosol)

124. 4-methyl-3-hydroxy-hexanoyl-ACP hydro-lyase, EC 4.2.1.0
   4-methyl-3-hydroxy-hexanoyl-ACP -> H2O + 4-methyl-trans-hex-2-enoyl-ACP  (cytosol)

125. 4-methyl-trans-hex-2-enoyl-ACP:NAD+ oxidoreductase (A-specific), EC 1.3.1.0
   NADH + H+ + 4-methyl-trans-hex-2-enoyl-ACP -> NAD + 4-methyl-hexanoyl-ACP  (cytosol)
   Genes: 1590_._172_._peg_._2384

126. 4-methyl-hexanoyl-ACP:malonyl-[acyl-carrier-protein] C-acyltransferase (decarboxylating), EC 2.3.1.0
   Malonyl-acyl-carrierprotein- + 4-methyl-hexanoyl-ACP -> CO2 + ACP + 6-methyl-3-oxo-octanoyl-ACP  (cytosol)
   Genes: (1590_._172_._peg_._2394 or 1590_._172_._peg_._996) and 1590_._172_._peg_._2390

127. 6-methyl-3-oxo-octanoyl-ACP:NADP+ oxidoreductase, EC 1.1.1.0
   NADPH + H+ + 6-methyl-3-oxo-octanoyl-ACP -> NADP + 6-methyl-3-hydroxy-octanoyl-ACP  (cytosol)

128. 6-methyl-3-hydroxy-octanoyl-ACP hydro-lyase, EC 4.2.1.0
   6-methyl-3-hydroxy-octanoyl-ACP -> H2O + 6-methyl-trans-oct-2-enoyl-ACP  (cytosol)

129. 6-methyl-trans-oct-2-enoyl-ACP:NAD+ oxidoreductase (A-specific), EC 1.3.1.0
   NADH + H+ + 6-methyl-trans-oct-2-enoyl-ACP -> NAD + 6-methyl-octanoyl-ACP  (cytosol)
   Genes: 1590_._172_._peg_._2384

130. 6-methyl-octanoyl-ACP:malonyl-[acyl-carrier-protein] C-acyltransferase (decarboxylating), EC 2.3.1.0
   Malonyl-acyl-carrierprotein- + 6-methyl-octanoyl-ACP -> CO2 + ACP + 8-methyl-3-oxo-decanoyl-ACP  (cytosol)
   Genes: (1590_._172_._peg_._2394 or 1590_._172_._peg_._996) and 1590_._172_._peg_._2390

131. 8-methyl-3-oxo-decanoyl-ACP:NADP+ oxidoreductase, EC 1.1.1.0
   NADPH + H+ + 8-methyl-3-oxo-decanoyl-ACP -> NADP + 8-methyl-3-hydroxy-decanoyl-ACP  (cytosol)

132. 8-methyl-3-hydroxy-decanoyl-ACP hydro-lyase, EC 4.2.1.0
   8-methyl-3-hydroxy-decanoyl-ACP -> H2O + 8-methyl-trans-dec-2-enoyl-ACP  (cytosol)

133. 8-methyl-trans-dec-2-enoyl-ACP:NAD+ oxidoreductase (A-specific), EC 1.3.1.0
   NADH + H+ + 8-methyl-trans-dec-2-enoyl-ACP -> NAD + 8-methyl-decanoyl-ACP  (cytosol)
   Genes: 1590_._172_._peg_._2384

134. 8-methyl-decanoyl-ACP:malonyl-[acyl-carrier-protein] C-acyltransferase (decarboxylating), EC 2.3.1.0
   Malonyl-acyl-carrierprotein- + 8-methyl-decanoyl-ACP -> CO2 + ACP + 10-methyl-3-oxo-dodecanoyl-ACP  (cytosol)
   Genes: (1590_._172_._peg_._2394 or 1590_._172_._peg_._996) and 1590_._172_._peg_._2390

135. 10-methyl-3-oxo-dodecanoyl-ACP:NADP+ oxidoreductase, EC 1.1.1.0
   NADPH + H+ + 10-methyl-3-oxo-dodecanoyl-ACP -> NADP + 10-methyl-3-hydroxy-dodecanoyl-ACP  (cytosol)

136. 10-methyl-3-hydroxy-dodecanoyl-ACP hydro-lyase, EC 4.2.1.0
   10-methyl-3-hydroxy-dodecanoyl-ACP -> H2O + 10-methyl-trans-dodec-2-enoyl-ACP  (cytosol)

137. 10-methyl-trans-dodec-2-enoyl-ACP:NAD+ oxidoreductase (A-specific), EC 1.3.1.0
   NADH + H+ + 10-methyl-trans-dodec-2-enoyl-ACP -> NAD + 10-methyl-dodecanoyl-ACP  (cytosol)
   Genes: 1590_._172_._peg_._2384

138. 10-methyl-dodecanoyl-ACP:malonyl-[acyl-carrier-protein] C-acyltransferase (decarboxylating), EC 2.3.1.0
   Malonyl-acyl-carrierprotein- + 10-methyl-dodecanoyl-ACP -> CO2 + ACP + 12-methyl-3-oxo-tetra-decanoyl-ACP  (cytosol)
   Genes: (1590_._172_._peg_._2394 or 1590_._172_._peg_._996) and 1590_._172_._peg_._2390

139. 12-methyl-3-oxo-tetra-decanoyl-ACP:NADP+ oxidoreductase, EC 1.1.1.0
   NADPH + H+ + 12-methyl-3-oxo-tetra-decanoyl-ACP -> NADP + 12-methyl-3-hydroxy-tetra-decanoyl-ACP  (cytosol)

140. 12-methyl-3-hydroxy-tetra-decanoyl-ACP hydro-lyase, EC 4.2.1.0
   12-methyl-3-hydroxy-tetra-decanoyl-ACP -> H2O + 12-methyl-trans-tetra-dec-2-enoyl-ACP  (cytosol)

141. 12-methyl-trans-tetra-dec-2-enoyl-ACP:NAD+ oxidoreductase (A-specific), EC 1.3.1.0
   NADH + H+ + 12-methyl-trans-tetra-dec-2-enoyl-ACP -> NAD + 12-methyl-tetra-decanoyl-ACP  (cytosol)
   Genes: 1590_._172_._peg_._2384

142. 12-methyl-tetra-decanoyl-ACP:malonyl-[acyl-carrier-protein] C-acyltransferase (decarboxylating), EC 2.3.1.0
   Malonyl-acyl-carrierprotein- + 12-methyl-tetra-decanoyl-ACP -> CO2 + ACP + 14-methyl-3-oxo-hexa-decanoyl-ACP  (cytosol)
   Genes: (1590_._172_._peg_._2394 or 1590_._172_._peg_._996) and 1590_._172_._peg_._2390